Beta-alanine metabolism in Bifidobacterium animalis subsp lactis BLC1
Subsystem of AGORA2 Bifidobacterium animalis subsp lactis BLC1, a genome-scale metabolic model of Bifidobacterium animalis subsp lactis BLC1, version 2.01. It holds 5 reactions and 7 genes.

1. 2,2-iminodipropanoate:NAD+ oxidoreductase (L-alanine-forming)
   Alanopine + H2O + NAD+ <=> L-alanine + H+ + NADH + Pyruvate  (cytosol)
   Genes: WP_014483164.1

2. 2,3-diaminopropanoate ammonia-lyase
   2,3-diaminopropionate + H2O <=> 2 Ammonium + Pyruvate  (cytosol)
   Genes: WP_004268853.1

3. N-(D-1-carboxyethyl)-beta-alanine:NAD+ oxidoreductase(beta-alanine-forming)
   beta-Alanopine + H2O + NAD+ <=> beta-alanine + H+ + NADH + Pyruvate  (cytosol)
   Genes: BLC1_RS02280

4. Aminobutyraldehyde Dehydrogenase, EC 1.2.1.-, 1.2.1.19, 1.2.1.3
   4-Aminobutanal + H2O + NAD+ => 4-Aminobutanoate + 2 H+ + NADH  (cytosol)
   Genes: BLC1_RS01070 or WP_004218522.1

5. beta-Alanyl-CoA cmmonia-lyase
   beta-Alanyl-CoA <=> H+ + Ammonium + acryloyl-CoA(4-)  (cytosol)
   Genes: WP_004218072.1 or BLC1_RS03585